A KEGG organism pathway
Organism: Leucobacter coleopterorum (Prokaryotes > Bacteria > Actinomycetota > Leucobacter)
The steps and any description are KEGG's general ones. This genome's genes are matched to them by orthology.
Only part of this genome's gene assignments is listed here.

Reaction sequence 1 (genes listed for only part of it)
1) Pyruvate => (S)-2-Acetolactate. (S)-2-Acetolactate + CO2 <=> 2 Pyruvate (R00226, EC 2.2.1.6). Catalysed by acetolactate synthase I/III small subunit: ilvN (G7066_09920).
2) (S)-2-Acetolactate <=> 3-Hydroxy-3-methyl-2-oxobutanoic acid (R05071, EC 1.1.1.86). Catalysed by ketol-acid reductoisomerase: ilvC (G7066_09915).
3) 3-Hydroxy-3-methyl-2-oxobutanoic acid => (R)-2,3-Dihydroxy-3-methylbutanoate. (R)-2,3-Dihydroxy-3-methylbutanoate + NADP+ <=> 3-Hydroxy-3-methyl-2-oxobutanoic acid + NADPH + H+ (R04440, EC 1.1.1.86). Catalysed by ketol-acid reductoisomerase: ilvC.
  Alternative to steps 2-3: (S)-2-Acetolactate => (R)-2,3-Dihydroxy-3-methylbutanoate. (R)-2,3-Dihydroxy-3-methylbutanoate + NADP+ <=> (S)-2-Acetolactate + NADPH + H+ (R04439, EC 1.1.1.86). Catalysed by ketol-acid reductoisomerase: ilvC.
4) (R)-2,3-Dihydroxy-3-methylbutanoate => 3-Methyl-2-oxobutanoic acid. Reaction R04441.
5) 3-Methyl-2-oxobutanoic acid <=> L-Valine. L-Valine + 2-Oxoglutarate <=> 3-Methyl-2-oxobutanoic acid + L-Glutamate (R01214, EC 2.6.1.42). Catalysed by branched-chain amino acid aminotransferase: G7066_05830.
6) New starting compound: 2-Oxobutanoate => (S)-2-Aceto-2-hydroxybutanoate. Pyruvate + 2-Oxobutanoate <=> (S)-2-Aceto-2-hydroxybutanoate + CO2 (R08648, EC 2.2.1.6). Catalysed by acetolactate synthase I/III small subunit: ilvN.
7) (S)-2-Aceto-2-hydroxybutanoate <=> (R)-3-Hydroxy-3-methyl-2-oxopentanoate (R05069, EC 1.1.1.86). Catalysed by ketol-acid reductoisomerase: ilvC.
8) (R)-3-Hydroxy-3-methyl-2-oxopentanoate => (R)-2,3-Dihydroxy-3-methylpentanoate. (R)-2,3-Dihydroxy-3-methylpentanoate + NADP+ <=> (R)-3-Hydroxy-3-methyl-2-oxopentanoate + NADPH + H+ (R05068, EC 1.1.1.86). Catalysed by ketol-acid reductoisomerase: ilvC.
9) (R)-2,3-Dihydroxy-3-methylpentanoate => (S)-3-Methyl-2-oxopentanoic acid. Reaction R05070.
10) (S)-3-Methyl-2-oxopentanoic acid <=> L-Isoleucine. L-Isoleucine + 2-Oxoglutarate <=> (S)-3-Methyl-2-oxopentanoic acid + L-Glutamate (R02199, EC 2.6.1.42). Catalysed by branched-chain amino acid aminotransferase: G7066_05830.

Further reactions
  (R)-2-Methylmalate => 2-Methylmaleate. (R)-2-Methylmalate <=> 2-Methylmaleate + H2O (R03896, EC 4.2.1.35). Catalysed by 3-isopropylmalate/(R)-2-methylmalate dehydratase small subunit: leuD (G7066_08320).
  2-Methylmaleate => D-erythro-3-Methylmalate. 2-Methylmaleate + H2O <=> D-erythro-3-Methylmalate (R03898, EC 4.2.1.35). Catalysed by 3-isopropylmalate/(R)-2-methylmalate dehydratase small subunit: leuD.
  Citrate => cis-Aconitate. Citrate <=> cis-Aconitate + H2O (R01325, EC 4.2.1.3). Catalysed by aconitate hydratase A / 2-methylisocitrate dehydratase: acnA (G7066_07320).
  cis-Aconitate => Isocitrate. Isocitrate <=> cis-Aconitate + H2O (R01900, EC 4.2.1.3). Catalysed by aconitate hydratase A / 2-methylisocitrate dehydratase: acnA.
  Citrate <=> Isocitrate (R01324, EC 4.2.1.3). Catalysed by aconitate hydratase A / 2-methylisocitrate dehydratase: acnA.
  alpha-Isopropylmalate => 2-Isopropylmaleate. alpha-Isopropylmalate <=> 2-Isopropylmaleate + H2O (R03968, EC 4.2.1.33). Catalysed by 3-isopropylmalate/(R)-2-methylmalate dehydratase small subunit: leuD.
  2-Isopropylmaleate => (2R,3S)-3-Isopropylmalate. (2R,3S)-3-Isopropylmalate <=> 2-Isopropylmaleate + H2O (R04001, EC 4.2.1.33). Catalysed by 3-isopropylmalate/(R)-2-methylmalate dehydratase small subunit: leuD.
  Links 2-Oxoglutarate + L-Phenylalanine and L-Glutamate + Phenylpyruvate. L-Phenylalanine + 2-Oxoglutarate <=> Phenylpyruvate + L-Glutamate (R00694, EC 2.6.1.1). Catalysed by aspartate aminotransferase: G7066_13710.
  Links 2-Oxoglutarate + L-Tyrosine and L-Glutamate + 3-(4-Hydroxyphenyl)pyruvate. L-Tyrosine + 2-Oxoglutarate <=> 3-(4-Hydroxyphenyl)pyruvate + L-Glutamate (R00734, EC 2.6.1.1). Catalysed by aspartate aminotransferase: G7066_13710.
  2-Oxoglutarate => Succinyl-CoA. 2-Oxoglutarate + CoA + NAD+ <=> Succinyl-CoA + CO2 + NADH + H+ (R08549, EC 1.2.1.105). Catalysed by dihydrolipoyl dehydrogenase: lpdA (G7066_07385).
  2-Oxoadipate => Glutaryl-CoA. 2-Oxoadipate + CoA + NAD+ <=> Glutaryl-CoA + CO2 + NADH + H+ (R01933, EC 1.2.1.-). Catalysed by dihydrolipoyl dehydrogenase: lpdA.
  Pyruvate => Acetyl-CoA. Pyruvate + CoA + NAD+ <=> Acetyl-CoA + CO2 + NADH + H+ (R00209, EC 1.2.1.104). Catalysed by dihydrolipoyl dehydrogenase: lpdA; pyruvate dehydrogenase E2 component (dihydrolipoyllysine-residue acetyltransferase): sucB (G7066_07390).
  3-Methyl-2-oxobutanoic acid => 2-Methylpropanoyl-CoA. 3-Methyl-2-oxobutanoic acid + CoA + NAD+ <=> 2-Methylpropanoyl-CoA + CO2 + NADH + H+ (R01210, EC 1.2.1.25). Catalysed by 2-oxoisovalerate dehydrogenase E1 component subunit alpha: G7066_00440; 2-oxoisovalerate dehydrogenase E1 component subunit beta: G7066_01155; dihydrolipoyl dehydrogenase: lpdA.
  2-Oxobutanoate <=> (S)-2-Aminobutanoate. (S)-2-Aminobutanoate + 2-Oxoglutarate <=> 2-Oxobutanoate + L-Glutamate (R10991, EC 2.6.1.42). Catalysed by branched-chain amino acid aminotransferase: G7066_05830.
  (S)-3-Methyl-2-oxopentanoic acid => (S)-2-Methylbutanoyl-CoA. (S)-3-Methyl-2-oxopentanoic acid + CoA + NAD+ <=> (S)-2-Methylbutanoyl-CoA + CO2 + NADH + H+ (R03171, EC 1.2.1.25). Catalysed by 2-oxoisovalerate dehydrogenase E1 component subunit alpha: G7066_00440; 2-oxoisovalerate dehydrogenase E1 component subunit beta: G7066_01155; dihydrolipoyl dehydrogenase: lpdA.
  Oxaloacetate <=> L-Aspartate. L-Aspartate + 2-Oxoglutarate <=> Oxaloacetate + L-Glutamate (R00355, EC 2.6.1.1). Catalysed by aspartate aminotransferase: G7066_13710.
  alpha-Isopropylmalate => (2R,3S)-3-Isopropylmalate. (2R,3S)-3-Isopropylmalate <=> alpha-Isopropylmalate (R10170, EC 4.2.1.33). Catalysed by 3-isopropylmalate/(R)-2-methylmalate dehydratase small subunit: leuD.
  4-Methyl-2-oxopentanoate <=> L-Leucine. L-Leucine + 2-Oxoglutarate <=> 4-Methyl-2-oxopentanoate + L-Glutamate (R01090, EC 2.6.1.42). Catalysed by branched-chain amino acid aminotransferase: G7066_05830.
  4-Methyl-2-oxopentanoate => 3-Methylbutanoyl-CoA. 4-Methyl-2-oxopentanoate + CoA + NAD+ <=> 3-Methylbutanoyl-CoA + CO2 + NADH + H+ (R01651, EC 1.2.1.25). Catalysed by 2-oxoisovalerate dehydrogenase E1 component subunit alpha: G7066_00440; 2-oxoisovalerate dehydrogenase E1 component subunit beta: G7066_01155; dihydrolipoyl dehydrogenase: lpdA.
  Links 2-Oxo-5-methylthiopentanoic acid and Homomethionine. 2-Oxo-5-methylthiopentanoic acid + L-Amino acid <=> Homomethionine + 2-Oxo acid (R08622, EC 2.6.1.-). Catalysed by branched-chain amino acid aminotransferase: G7066_05830.
  Links 2-Oxo-6-methylthiohexanoic acid and Dihomomethionine. 2-Oxo-6-methylthiohexanoic acid + L-Amino acid <=> Dihomomethionine + 2-Oxo acid (R08626, EC 2.6.1.-). Catalysed by branched-chain amino acid aminotransferase: G7066_05830.

This pathway is 2-Oxocarboxylic acid metabolism - Leucobacter coleopterorum.
KEGG pathway leb01210
Class: Pathway map
